eciCHO3595_unblocked (LewisLabUCSD/iCHO3K): Arachidonic acid metabolism
Organism: an organism or community that the file does not name
18 reactions and 18 genes.
The model file names no subsystems; reactions are grouped by the subsystem or pathway that their identifiers have in BiGG, VMH, KEGG or MetaCyc, so a group may be only a fragment of its pathway.

1. GapFill-R07034 (HMR_0960)
   2 reduced glutathione + 5-hydroperoxy-6-trans-8,11,14-cis-eicosatetraenoate <-> h2o + oxidized glutathione + 5(s)-hete  (cytosol)
   Genes: G_100751356 or G_100756109 or G_100764638 or G_100766519 or G_100766810 or G_100771188 or G_100775000

2. RE3475 (RE3475C)
   o2 + 2 5(s)-hete -> 2 5,15-dihete  (cytosol)
   Genes: G_100764916

3. RE3476 (RE3476C)
   NADP+ + 5(s)-hete <-> H+ + NADPH + 5-oxo-(6e,8z,11z,14z)-eicosatetraenoic acid  (cytosol)
   Genes: G_100689020 or G_100752270 or G_100689019

4. Carbonyl Reductase (NADPH) (HMR_0980)
   NADP+ + 5,12-dihydroxy-6,8,10,14-eicosatetraenoic acid <-> H+ + NADPH + 5-oxo-(6e,8z,11z,14z)-eicosatetraenoic acid  (cytosol)
   Genes: G_100771290 or G_100689021

5. RE3526 (RE3526C)
   o2 + 2 5-oxo-(6e,8z,11z,14z)-eicosatetraenoic acid -> 2 5-oxo-12(s)-hydroxy-eicosa-6e,8z,10e,14z-tetraenoate  (cytosol)
   Genes: G_100764620

6. RE3470 (RE3470C)
   NADP+ + 5,12-dihydroxy-6,8,10,14-eicosatetraenoic acid <-> H+ + NADPH + 5-oxo-12(s)-hydroxy-eicosa-6e,8z,10e,14z-tetraenoate  (cytosol)
   Genes: G_100689020 or G_100752270 or G_100689019

7. RE3525 (RE3525C)
   o2 + 2 5(s)-hete -> 2 5,12-dihydroxy-6,8,10,14-eicosatetraenoic acid  (cytosol)
   Genes: G_100764620 or G_100772492

8. Leukotriene-B4 20-Monooxygenase (RE3514C)
   H+ + o2 + NADPH + 5,12-dihydroxy-6,8,10,14-eicosatetraenoic acid -> h2o + NADP+ + 5,12,20-trihete  (cytosol)
   Genes: G_100773614 or G_100761725

9. Arachidonate:Oxygen 12-Oxidoreductase (HMR_1030)
   o2 + arachidonic acid -> 12(S)-HPETE  (extracellular space)
   Genes: G_100764620

10. RE3520 (RE3520E)
   12(S)-HPETE <-> (5z,9e,14z)-(8xi,11r,12s)-11,12-epoxy-8-hydroxyicosa-5,9,14-trienoate  (extracellular space)
   Genes: G_100766810 or G_100766519 or G_100756109 or G_100764638

11. Arachidonate:Oxygen 12-Oxidoreductase (HMR_1033)
   o2 + arachidonic acid -> 12(S)-HPETE  (endoplasmic reticulum)
   Genes: G_100764620

12. Arachidonate 12-Lipoxygenase (HMR_1039)
   2 reduced glutathione + 12(S)-HPETE -> h2o + 12-hydroxyeicosatetraenoate + glutathione disulfide (oxidized glutathione)  (endoplasmic reticulum)
   Genes: G_100764620

13. Arachidonate 5-Lipoxygenase (HMR_1077)
   o2 + 2 H+ + 12-hydroxyeicosatetraenoate -> h2o + leukotriene b4(1-)  (endoplasmic reticulum)
   Genes: G_100772492

14. RE3513 (RE3513R)
   o2 + 2 12-hydroxyeicosatetraenoate -> 2 leukotriene b4(1-)  (endoplasmic reticulum)

15. Arachidonate 12-Lipoxygenase (HMR_1037)
   2 reduced glutathione + 12(S)-HPETE -> h2o + oxidized glutathione + 12-hydroxyeicosatetraenoate  (cytosol)
   Genes: G_100764620

16. RE3513 (RE3513C)
   o2 + 2 12-hydroxyeicosatetraenoate -> 2 5,12-dihydroxy-6,8,10,14-eicosatetraenoic acid  (cytosol)

17. RE3520 (RE3520C)
   12(S)-HPETE <-> (5z,9e,14z)-(8xi,11r,12s)-11,12-epoxy-8-hydroxyicosa-5,9,14-trienoate  (cytosol)
   Genes: G_100765235

18. RE3525 (RE3525R)
   o2 + 2 5(s)-hete -> 2 leukotriene b4(1-)  (endoplasmic reticulum)